Pathway: Fatty acid metabolism - Alterisphingorhabdus coralli
KEGG pathway acoa01212
Organism: Alterisphingorhabdus coralli (Prokaryotes > Bacteria > Alphaproteobacteria > Alterisphingorhabdus)
Projected from a reference pathway through KEGG orthologs, so not all of it need apply to this organism.
Only part of this genome's gene assignments is listed here.
Class: Pathway map

## Fatty acid biosynthesis, elongation (module M00083, complete in this genome)
(1) Acetyl-[acyl-carrier protein] + Malonyl-[acyl-carrier protein] => Acetoacetyl-[acp]. Acetyl-[acyl-carrier protein] + Malonyl-[acyl-carrier protein] <=> Acetoacetyl-[acp] + CO2 + Acyl-carrier protein (R04355, EC 2.3.1.179). Catalysed by 3-oxoacyl-[acyl-carrier-protein] synthase II: fabF (RB602_07620).
(2) Acetoacetyl-[acp] => (3R)-3-Hydroxybutanoyl-[acyl-carrier protein]. (3R)-3-Hydroxybutanoyl-[acyl-carrier protein] + NADP+ <=> Acetoacetyl-[acp] + NADPH + H+ (R04533, EC 1.1.1.100). Catalysed by 3-oxoacyl-[acyl-carrier protein] reductase: RB602_07235.
(3) (3R)-3-Hydroxybutanoyl-[acyl-carrier protein] => But-2-enoyl-[acyl-carrier protein]. (3R)-3-Hydroxybutanoyl-[acyl-carrier protein] <=> But-2-enoyl-[acyl-carrier protein] + H2O (R04428, EC 4.2.1.59). Catalysed by 3-hydroxyacyl-[acyl-carrier-protein] dehydratase: fabZ (RB602_10765).
(4) But-2-enoyl-[acyl-carrier protein] => Butyryl-[acp]. Butyryl-[acp] + NAD+ <=> But-2-enoyl-[acyl-carrier protein] + NADH + H+ (R04429, EC 1.3.1.9). Catalysed by enoyl-[acyl-carrier protein] reductase I: fabI (RB602_10545), fabI (RB602_14495). Alternatively: Butyryl-[acp] + NADP+ <=> But-2-enoyl-[acyl-carrier protein] + NADPH + H+ (R04430, EC 1.3.1.10). Catalysed by enoyl-[acyl-carrier protein] reductase I: fabI.
(5) Butyryl-[acp] + Malonyl-[acyl-carrier protein] => 3-Oxohexanoyl-[acp]. Butyryl-[acp] + Malonyl-[acyl-carrier protein] <=> 3-Oxohexanoyl-[acp] + CO2 + Acyl-carrier protein (R04952, EC 2.3.1.179). Catalysed by 3-oxoacyl-[acyl-carrier-protein] synthase II: fabF.
(6) 3-Oxohexanoyl-[acp] => (3R)-3-Hydroxyhexanoyl-[acyl-carrier protein]. (3R)-3-Hydroxyhexanoyl-[acyl-carrier protein] + NADP+ <=> 3-Oxohexanoyl-[acp] + NADPH + H+ (R04953, EC 1.1.1.100). Catalysed by 3-oxoacyl-[acyl-carrier protein] reductase: RB602_07235.
(7) (3R)-3-Hydroxyhexanoyl-[acyl-carrier protein] => trans-Hex-2-enoyl-[acp]. (3R)-3-Hydroxyhexanoyl-[acyl-carrier protein] <=> trans-Hex-2-enoyl-[acp] + H2O (R04954, EC 4.2.1.59). Catalysed by 3-hydroxyacyl-[acyl-carrier-protein] dehydratase: fabZ.
(8) trans-Hex-2-enoyl-[acp] => Hexanoyl-[acp]. Hexanoyl-[acp] + NAD+ <=> trans-Hex-2-enoyl-[acp] + NADH + H+ (R04955, EC 1.3.1.9). Catalysed by enoyl-[acyl-carrier protein] reductase I: fabI. Alternatively: Hexanoyl-[acp] + NADP+ <=> trans-Hex-2-enoyl-[acp] + NADPH + H+ (R04956, EC 1.3.1.10). Catalysed by enoyl-[acyl-carrier protein] reductase I: fabI.
(9) Hexanoyl-[acp] + Malonyl-[acyl-carrier protein] => 3-Oxooctanoyl-[acp]. Hexanoyl-[acp] + Malonyl-[acyl-carrier protein] <=> 3-Oxooctanoyl-[acp] + CO2 + Acyl-carrier protein (R04957, EC 2.3.1.179). Catalysed by 3-oxoacyl-[acyl-carrier-protein] synthase II: fabF.
(10) 3-Oxooctanoyl-[acp] => (3R)-3-Hydroxyoctanoyl-[acyl-carrier protein]. (3R)-3-Hydroxyoctanoyl-[acyl-carrier protein] + NADP+ <=> 3-Oxooctanoyl-[acp] + NADPH + H+ (R04536, EC 1.1.1.100). Catalysed by 3-oxoacyl-[acyl-carrier protein] reductase: RB602_07235.
(11) (3R)-3-Hydroxyoctanoyl-[acyl-carrier protein] => trans-Oct-2-enoyl-[acp]. (3R)-3-Hydroxyoctanoyl-[acyl-carrier protein] <=> trans-Oct-2-enoyl-[acp] + H2O (R04537, EC 4.2.1.59). Catalysed by 3-hydroxyacyl-[acyl-carrier-protein] dehydratase: fabZ.
(12) trans-Oct-2-enoyl-[acp] => Octanoyl-[acp]. Octanoyl-[acp] + NAD+ <=> trans-Oct-2-enoyl-[acp] + NADH + H+ (R04958, EC 1.3.1.9). Catalysed by enoyl-[acyl-carrier protein] reductase I: fabI. Alternatively: Octanoyl-[acp] + NADP+ <=> trans-Oct-2-enoyl-[acp] + NADPH + H+ (R04959, EC 1.3.1.10). Catalysed by enoyl-[acyl-carrier protein] reductase I: fabI.
(13) Octanoyl-[acp] + Malonyl-[acyl-carrier protein] => 3-Oxodecanoyl-[acp]. Octanoyl-[acp] + Malonyl-[acyl-carrier protein] <=> 3-Oxodecanoyl-[acp] + CO2 + Acyl-carrier protein (R04960, EC 2.3.1.179). Catalysed by 3-oxoacyl-[acyl-carrier-protein] synthase II: fabF.
(14) 3-Oxodecanoyl-[acp] => (3R)-3-Hydroxydecanoyl-[acyl-carrier protein]. (3R)-3-Hydroxydecanoyl-[acyl-carrier protein] + NADP+ <=> 3-Oxodecanoyl-[acp] + NADPH (R04534, EC 1.1.1.100). Catalysed by 3-oxoacyl-[acyl-carrier protein] reductase: RB602_07235.
(15) (3R)-3-Hydroxydecanoyl-[acyl-carrier protein] => trans-Dec-2-enoyl-[acp]. (3R)-3-Hydroxydecanoyl-[acyl-carrier protein] <=> trans-Dec-2-enoyl-[acp] + H2O (R04535, EC 4.2.1.59). Catalysed by 3-hydroxyacyl-[acyl-carrier-protein] dehydratase: fabZ.
(16) trans-Dec-2-enoyl-[acp] => Decanoyl-[acp]. Decanoyl-[acp] + NAD+ <=> trans-Dec-2-enoyl-[acp] + NADH + H+ (R04961, EC 1.3.1.9). Catalysed by enoyl-[acyl-carrier protein] reductase I: fabI. Alternatively: Decanoyl-[acp] + NADP+ <=> trans-Dec-2-enoyl-[acp] + NADPH + H+ (R04962, EC 1.3.1.10). Catalysed by enoyl-[acyl-carrier protein] reductase I: fabI.
(17) Decanoyl-[acp] + Malonyl-[acyl-carrier protein] => 3-Oxododecanoyl-[acp]. Decanoyl-[acp] + Malonyl-[acyl-carrier protein] <=> 3-Oxododecanoyl-[acp] + CO2 + Acyl-carrier protein (R04963, EC 2.3.1.179). Catalysed by 3-oxoacyl-[acyl-carrier-protein] synthase II: fabF.
(18) 3-Oxododecanoyl-[acp] => (3R)-3-Hydroxydodecanoyl-[acyl-carrier protein]. (3R)-3-Hydroxydodecanoyl-[acyl-carrier protein] + NADP+ <=> 3-Oxododecanoyl-[acp] + NADPH + H+ (R04964, EC 1.1.1.100). Catalysed by 3-oxoacyl-[acyl-carrier protein] reductase: RB602_07235.
(19) (3R)-3-Hydroxydodecanoyl-[acyl-carrier protein] => trans-Dodec-2-enoyl-[acp]. (3R)-3-Hydroxydodecanoyl-[acyl-carrier protein] <=> trans-Dodec-2-enoyl-[acp] + H2O (R04965, EC 4.2.1.59). Catalysed by 3-hydroxyacyl-[acyl-carrier-protein] dehydratase: fabZ.
(20) trans-Dodec-2-enoyl-[acp] => Dodecanoyl-[acyl-carrier protein]. Dodecanoyl-[acyl-carrier protein] + NAD+ <=> trans-Dodec-2-enoyl-[acp] + NADH + H+ (R04724, EC 1.3.1.9). Catalysed by enoyl-[acyl-carrier protein] reductase I: fabI. Alternatively: Dodecanoyl-[acyl-carrier protein] + NADP+ <=> trans-Dodec-2-enoyl-[acp] + NADPH + H+ (R04725, EC 1.3.1.10). Catalysed by enoyl-[acyl-carrier protein] reductase I: fabI.
(21) Dodecanoyl-[acyl-carrier protein] + Malonyl-[acyl-carrier protein] => 3-Oxotetradecanoyl-[acp]. Dodecanoyl-[acyl-carrier protein] + Malonyl-[acyl-carrier protein] <=> 3-Oxotetradecanoyl-[acp] + CO2 + Acyl-carrier protein (R04726, EC 2.3.1.179). Catalysed by 3-oxoacyl-[acyl-carrier-protein] synthase II: fabF.
(22) 3-Oxotetradecanoyl-[acp] => (3R)-3-Hydroxytetradecanoyl-[acyl-carrier protein]. (3R)-3-Hydroxytetradecanoyl-[acyl-carrier protein] + NADP+ <=> 3-Oxotetradecanoyl-[acp] + NADPH + H+ (R04566, EC 1.1.1.100). Catalysed by 3-oxoacyl-[acyl-carrier protein] reductase: RB602_07235.
(23) (3R)-3-Hydroxytetradecanoyl-[acyl-carrier protein] => trans-Tetradec-2-enoyl-[acp]. (3R)-3-Hydroxytetradecanoyl-[acyl-carrier protein] <=> trans-Tetradec-2-enoyl-[acp] + H2O (R04568, EC 4.2.1.59). Catalysed by 3-hydroxyacyl-[acyl-carrier-protein] dehydratase: fabZ.
(24) trans-Tetradec-2-enoyl-[acp] => Tetradecanoyl-[acp]. Tetradecanoyl-[acp] + NAD+ <=> trans-Tetradec-2-enoyl-[acp] + NADH + H+ (R04966, EC 1.3.1.9). Catalysed by enoyl-[acyl-carrier protein] reductase I: fabI. Alternatively: Tetradecanoyl-[acp] + NADP+ <=> trans-Tetradec-2-enoyl-[acp] + NADPH + H+ (R04967, EC 1.3.1.10). Catalysed by enoyl-[acyl-carrier protein] reductase I: fabI.
(25) Tetradecanoyl-[acp] + Malonyl-[acyl-carrier protein] => 3-Oxohexadecanoyl-[acp]. Tetradecanoyl-[acp] + Malonyl-[acyl-carrier protein] <=> 3-Oxohexadecanoyl-[acp] + CO2 + Acyl-carrier protein (R04968, EC 2.3.1.179). Catalysed by 3-oxoacyl-[acyl-carrier-protein] synthase II: fabF.
(26) 3-Oxohexadecanoyl-[acp] => (3R)-3-Hydroxypalmitoyl-[acyl-carrier protein]. (3R)-3-Hydroxypalmitoyl-[acyl-carrier protein] + NADP+ <=> 3-Oxohexadecanoyl-[acp] + NADPH + H+ (R04543, EC 1.1.1.100). Catalysed by 3-oxoacyl-[acyl-carrier protein] reductase: RB602_07235.
(27) (3R)-3-Hydroxypalmitoyl-[acyl-carrier protein] => trans-Hexadec-2-enoyl-[acp]. (3R)-3-Hydroxypalmitoyl-[acyl-carrier protein] <=> trans-Hexadec-2-enoyl-[acp] + H2O (R04544, EC 4.2.1.59). Catalysed by 3-hydroxyacyl-[acyl-carrier-protein] dehydratase: fabZ.
(28) trans-Hexadec-2-enoyl-[acp] => Hexadecanoyl-[acp]. Hexadecanoyl-[acp] + NAD+ <=> trans-Hexadec-2-enoyl-[acp] + NADH + H+ (R04969, EC 1.3.1.9). Catalysed by enoyl-[acyl-carrier protein] reductase I: fabI. Alternatively: Hexadecanoyl-[acp] + NADP+ <=> trans-Hexadec-2-enoyl-[acp] + NADPH + H+ (R04970, EC 1.3.1.10). Catalysed by enoyl-[acyl-carrier protein] reductase I: fabI.

## Further reactions
3-Oxohexanoyl-CoA <=> Butanoyl-CoA + Acetyl-CoA. Acetyl-CoA + Butanoyl-CoA <=> CoA + 3-Oxohexanoyl-CoA (R01177, EC 2.3.1.9). Catalysed by acetyl-CoA C-acetyltransferase: RB602_03790, RB602_06085.
Acetoacetyl-CoA <=> Acetyl-CoA. 2 Acetyl-CoA <=> CoA + Acetoacetyl-CoA (R00238, EC 2.3.1.9). Catalysed by acetyl-CoA C-acetyltransferase: RB602_03790, RB602_06085.
Acetyl-CoA => Malonyl-CoA. ATP + Acetyl-CoA + HCO3- <=> ADP + Orthophosphate + Malonyl-CoA (R00742, EC 6.4.1.2). Catalysed by acetyl-CoA carboxylase carboxyl transferase subunit beta: accD (RB602_08140).
Malonyl-CoA => Malonyl-[acyl-carrier protein]. Malonyl-CoA + Acyl-carrier protein <=> CoA + Malonyl-[acyl-carrier protein] (R01626, EC 2.3.1.39). Catalysed by [acyl-carrier-protein] S-malonyltransferase: fabD (RB602_07600).
Hexadecanoyl-[acp] => 3-Oxostearoyl-[acp]. Hexadecanoyl-[acp] + Malonyl-[acyl-carrier protein] <=> 3-Oxostearoyl-[acp] + Acyl-carrier protein + CO2 (R07762, EC 2.3.1.179). Catalysed by 3-oxoacyl-[acyl-carrier-protein] synthase II: fabF.
3-Oxostearoyl-[acp] => (3R)-3-Hydroxyoctadecanoyl-[acyl-carrier protein]. 3-Oxostearoyl-[acp] + NADPH + H+ <=> (3R)-3-Hydroxyoctadecanoyl-[acyl-carrier protein] + NADP+ (R07763, EC 1.1.1.100). Catalysed by 3-oxoacyl-[acyl-carrier protein] reductase: RB602_07235.
(3R)-3-Hydroxyoctadecanoyl-[acyl-carrier protein] => (2E)-Octadecenoyl-[acp]. (3R)-3-Hydroxyoctadecanoyl-[acyl-carrier protein] <=> (2E)-Octadecenoyl-[acp] + H2O (R07764, EC 2.3.1.-, 4.2.1.-). Catalysed by 3-hydroxyacyl-[acyl-carrier-protein] dehydratase: fabZ.
(2E)-Octadecenoyl-[acp] => Octadecanoyl-[acyl-carrier protein]. (2E)-Octadecenoyl-[acp] + NADH + H+ <=> Octadecanoyl-[acyl-carrier protein] + NAD+ (R07765, EC 1.3.1.9). Catalysed by enoyl-[acyl-carrier protein] reductase I: fabI.

## Modules complete in this genome
Fatty acid biosynthesis, elongation (M00083)
